One subsystem of AGORA2 Staphylococcus aureus M0328, a genome-scale metabolic model of Staphylococcus aureus M0328, version 2.01: 190 reactions and 147 genes (part 2 of 2).

89. Glycyl-L-proline transport via ABC system
   ATP [cytosol] + Glycylproline [extracellular space] + H2O [cytosol] -> ADP [cytosol] + Glycylproline [cytosol] + H+ [cytosol] + phosphate [cytosol]
   Genes: (SYG_RS06285 or SYG_RS06305) or (SYG_RS06275 or SYG_RS06315) or (SYG_RS06280 or SYG_RS06300) or SYG_RS14065 or (SYG_RS06290 or SYG_RS16415 or SYG_RS06295)
   MetaNetX MNXR27780

90. Glycyl-L-tyrosine transport via ABC system
   ATP [cytosol] + Glycyl-L-tyrosine [extracellular space] + H2O [cytosol] -> ADP [cytosol] + Glycyl-L-tyrosine [cytosol] + H+ [cytosol] + phosphate [cytosol]
   Genes: (SYG_RS06285 or SYG_RS06305) or (SYG_RS06315 or SYG_RS06275) or (SYG_RS06300 or SYG_RS06280) or SYG_RS14065 or (SYG_RS06290 or SYG_RS16415 or SYG_RS06295)
   MetaNetX MNXR29611

91. Glycine Reversible Transport via Proton Symport
   Glycine [extracellular space] + H+ [extracellular space] <-> Glycine [cytosol] + H+ [cytosol]
   Genes: 1157021.3.1248_7.peg or 1157021.3.1964_7.peg
   MetaNetX MNXR100368

92. H2O Transport via Diffusion
   H2O [extracellular space] <-> H2O [cytosol]
   MetaNetX MNXR98641

93. h2s transport (diffusion)
   Hydrogen sulfide [extracellular space] <-> Hydrogen sulfide [cytosol]
   MetaNetX MNXR31666

94. Heme transport via ABC system, EC 3.6.3.41
   ATP [cytosol] + H2O [cytosol] + Protoheme [extracellular space] -> ADP [cytosol] + H+ [cytosol] + Protoheme [cytosol] + phosphate [cytosol]
   Genes: (SYG_RS06520 or SYG_RS12665 or SYG_RS15810) and SYG_RS12660 and SYG_RS12655
   MetaNetX MNXR76153

95. Mercury (Hg+2) ABC transporter
   ATP [cytosol] + H2O [cytosol] + Hg2+ [cytosol] -> ADP [cytosol] + H+ [cytosol] + Hg2+ [extracellular space] + phosphate [cytosol]
   Genes: SYG_RS14500
   MetaNetX MNXR2956

96. Transport of L-Histidine by Y+ Transporter
   L-histidine [cytosol] <-> L-histidine [extracellular space]
   Genes: 1157021.3.1842_16.peg

97. L-isoleucine reversible transport via proton symport
   H+ [extracellular space] + L-isoleucine [extracellular space] <-> H+ [cytosol] + L-isoleucine [cytosol]
   Genes: SYG_RS08525 or SYG_RS16745 or SYG_RS16160
   MetaNetX MNXR3095

98. Transport of L-Isoleucine  via Sodium Symport
   L-isoleucine [extracellular space] + Sodium [extracellular space] -> L-isoleucine [cytosol] + Sodium [cytosol]
   Genes: 1157021.3.2527_27.peg or 1157021.3.895_27.peg
   MetaNetX MNXR100823

99. Inosine Transport in via Proton Symport, Reversible
   H+ [extracellular space] + Inosine [extracellular space] <-> H+ [cytosol] + Inosine [cytosol]
   Genes: SYG_RS04110
   MetaNetX MNXR100850

100. Lactose transport via PEP:Pyr PTS, EC 2.8.3.1
   Lactose [extracellular space] + Phosphoenolpyruvate [cytosol] -> Lactose 6-phosphate [cytosol] + Pyruvate [cytosol]
   Genes: SYG_RS12730 or SYG_RS12735 or SYG_RS12730
   MetaNetX MNXR3198

101. L-leucine reversible transport via proton symport
   H+ [extracellular space] + L-leucine [extracellular space] <-> H+ [cytosol] + L-leucine [cytosol]
   Genes: SYG_RS16160 or SYG_RS16745 or SYG_RS08525
   MetaNetX MNXR3223

102. Transport of L-Leucine via Sodium Symport
   L-leucine [extracellular space] + Sodium [extracellular space] -> L-leucine [cytosol] + Sodium [cytosol]
   Genes: 1157021.3.2527_27.peg or 1157021.3.895_27.peg
   MetaNetX MNXR101056

103. L-lysine transport out via proton antiport (cytoplasm to extracellular)
   H+ [extracellular space] + L-lysine [cytosol] -> H+ [cytosol] + L-lysine [extracellular space]
   Genes: SYG_RS05475

104. L-Lactate Reversible Transport via Proton Symport
   H+ [extracellular space] + L-lactate [extracellular space] <-> H+ [cytosol] + L-lactate [cytosol]
   Genes: SYG_RS15780 or SYG_RS13575
   MetaNetX MNXR101277

105. na1[c]/malate symporter
   L-malate [extracellular space] + Sodium [extracellular space] <-> L-malate [cytosol] + Sodium [cytosol]
   Genes: SYG_RS15185
   MetaNetX MNXR27594

106. L-malate reversible transport via proton symport
   H+ [extracellular space] + L-malate [extracellular space] <-> H+ [cytosol] + L-malate [cytosol]
   Genes: SYG_RS15185
   MetaNetX MNXR3409

107. maltohexaose transport via ABC system
   ATP [cytosol] + H2O [cytosol] + Maltohexaose [extracellular space] -> ADP [cytosol] + H+ [cytosol] + Maltohexaose [cytosol] + phosphate [cytosol]
   Genes: SYG_RS16305 or SYG_RS16310 or SYG_RS16295 or SYG_RS16300
   MetaNetX MNXR55687

108. Maltotriose transport via ABC system, EC 3.6.3
   ATP [cytosol] + H2O [cytosol] + maltotriose [extracellular space] -> ADP [cytosol] + H+ [cytosol] + maltotriose [cytosol] + phosphate [cytosol]
   Genes: SYG_RS16305 and SYG_RS16300 and SYG_RS16295 and SYG_RS16310
   MetaNetX MNXR55689

109. maltose transport via ABC system, EC 3.6.3.19
   ATP [cytosol] + H2O [cytosol] + Maltose [extracellular space] -> ADP [cytosol] + H+ [cytosol] + Maltose [cytosol] + phosphate [cytosol]
   Genes: SYG_RS16295 or SYG_RS16295 or (SYG_RS16305 and SYG_RS16300 and SYG_RS16310)
   MetaNetX MNXR3403

110. maltose transport via PEP:Pyr PTS
   Maltose [extracellular space] + Phosphoenolpyruvate [cytosol] -> Maltose 6-phosphate [cytosol] + Pyruvate [cytosol]
   Genes: unknown gene and SYG_RS16440 and SYG_RS06750 and SYG_RS16440
   MetaNetX MNXR3404

111. Mannose-6-phosphate transport via phosphate antiport
   D-Mannose 6-phosphate [extracellular space] + 2 phosphate [cytosol] -> D-Mannose 6-phosphate [cytosol] + 2 phosphate [extracellular space]
   Genes: SYG_RS16335
   MetaNetX MNXR3419

112. mannose transport via ABC transporter
   ATP [cytosol] + H2O [cytosol] + D-Mannose [extracellular space] -> ADP [cytosol] + H+ [cytosol] + D-Mannose [cytosol] + phosphate [cytosol]

113. D-mannose transport via PEP:Pyr PTS
   D-Mannose [extracellular space] + Phosphoenolpyruvate [cytosol] -> D-Mannose 6-phosphate [cytosol] + Pyruvate [cytosol]
   Genes: SYG_RS14925 and unknown gene and SYG_RS14925 and SYG_RS14925 and SYG_RS06750
   MetaNetX MNXR3429

114. L-methionyl-L-alanine transport via ABC system
   ATP [cytosol] + H2O [cytosol] + L-methionyl-L-alanine [extracellular space] -> ADP [cytosol] + H+ [cytosol] + L-methionyl-L-alanine [cytosol] + phosphate [cytosol]
   Genes: (SYG_RS06305 or SYG_RS06285) or (SYG_RS06275 or SYG_RS06315) or (SYG_RS06280 or SYG_RS06300) or SYG_RS14065 or (SYG_RS06290 or SYG_RS16415 or SYG_RS06295)
   MetaNetX MNXR79907

115. D-methionine transport via ABC system
   ATP [cytosol] + H2O [cytosol] + D-Methionine [extracellular space] -> ADP [cytosol] + H+ [cytosol] + D-Methionine [cytosol] + phosphate [cytosol]
   Genes: (SYG_RS05545 or SYG_RS17385) and unknown gene and (SYG_RS17380 or SYG_RS05540)
   MetaNetX MNXR3489

116. L-methionine S-oxide transport via ABC system
   ATP [cytosol] + H2O [cytosol] + L-Methionine Sulfoxide [extracellular space] -> ADP [cytosol] + H+ [cytosol] + L-Methionine Sulfoxide [cytosol] + phosphate [cytosol]
   Genes: unknown gene and (SYG_RS05545 or SYG_RS17385) and (SYG_RS17380 or SYG_RS05540)
   MetaNetX MNXR3496

117. L-methionine R-oxide transport via ABC system
   ATP [cytosol] + H2O [cytosol] + L-methionine-R-sulfoxide [extracellular space] -> ADP [cytosol] + H+ [cytosol] + L-methionine-R-sulfoxide [cytosol] + phosphate [cytosol]
   Genes: (SYG_RS17385 or SYG_RS05545) and unknown gene and (SYG_RS17380 or SYG_RS05540)
   MetaNetX MNXR27805

118. L-methionine transport via ABC system
   ATP [cytosol] + H2O [cytosol] + L-methionine [extracellular space] -> ADP [cytosol] + H+ [cytosol] + L-methionine [cytosol] + phosphate [cytosol]
   Genes: 1157021.3.2205_28.peg or 1157021.3.2207_26.peg or 1157021.3.2657_23.peg or 1157021.3.295_23.peg
   MetaNetX MNXR3503

119. L-methionine reversible transport via proton symport
   H+ [extracellular space] + L-methionine [extracellular space] <-> H+ [cytosol] + L-methionine [cytosol]
   Genes: 1157021.3.1852.peg

120. Menaquinone Secretion/ Uptake (Menaquinone 8)
   Menaquinone 8 [cytosol] <-> Menaquinone 8 [extracellular space]

121. mannitol transport via PEP:Pyr PTS
   D-Mannitol [extracellular space] + Phosphoenolpyruvate [cytosol] -> D-Mannitol 1-phosphate [cytosol] + Pyruvate [cytosol]
   Genes: SYG_RS12525 and SYG_RS06750 and SYG_RS12515 and unknown gene and SYG_RS12515
   MetaNetX MNXR38088

122. manganese transport via ABC system, EC 3.6.3.35
   ATP [cytosol] + H2O [cytosol] + Mn2+ [extracellular space] -> ADP [cytosol] + H+ [cytosol] + Mn2+ [cytosol] + phosphate [cytosol]
   Genes: SYG_RS04640 and SYG_RS04645 and unknown gene and SYG_RS04650
   MetaNetX MNXR19986

123. manganese transport in via proton symport
   H+ [extracellular space] + Mn2+ [extracellular space] -> H+ [cytosol] + Mn2+ [cytosol]
   Genes: SYG_RS06855
   MetaNetX MNXR69476

124. Menaquinone 7 secretion
   Menaquinone 7 [cytosol] -> Menaquinone 7 [extracellular space]

125. Nicotinic acid transport by proton symport reversible
   H+ [cytosol] + Nicotinate [cytosol] <-> H+ [extracellular space] + Nicotinate [extracellular space]

126. sodium transport out via proton antiport
   H+ [extracellular space] + Sodium [cytosol] -> H+ [cytosol] + Sodium [extracellular space]
   Genes: (SYG_RS06385 or SYG_RS13930 or SYG_RS04635) or ((SYG_RS13930 or SYG_RS04635 or SYG_RS06385) and SYG_RS13245)

127. Nicotinamide transport by proton symport reversible
   H+ [cytosol] + Nicotinamide [cytosol] <-> H+ [extracellular space] + Nicotinamide [extracellular space]
   MetaNetX MNXR29121

128. Transport of Ammonium ion, EC 3.2.1.18
   Ammonium [extracellular space] <-> Ammonium [cytosol]
   MetaNetX MNXR82602

129. nickel transport via ABC system, EC 3.6.3.24
   ATP [cytosol] + H2O [cytosol] + nickel [extracellular space] -> ADP [cytosol] + H+ [cytosol] + nickel [cytosol] + phosphate [cytosol]
   Genes: SYG_RS15200
   MetaNetX MNXR19978

130. nitrate transport in via proton symport
   H+ [extracellular space] + Nitrate [extracellular space] -> H+ [cytosol] + Nitrate [cytosol]
   Genes: SYG_RS13675
   MetaNetX MNXR3846

131. nitrate transport in via nitrite antiport
   Nitrite [cytosol] + Nitrate [extracellular space] -> Nitrite [extracellular space] + Nitrate [cytosol]
   Genes: 1157021.3.1914_15.peg

132. O2 transport in via diffusion
   O2 [extracellular space] -> O2 [cytosol]

133. Lead (Pb+2) ABC transporter
   ATP [cytosol] + H2O [cytosol] + Lead [cytosol] -> ADP [cytosol] + H+ [cytosol] + Lead [extracellular space] + phosphate [cytosol]
   Genes: SYG_RS14500
   MetaNetX MNXR94339

134. pimelate transport via diffusion, reversible
   Pimelate [extracellular space] <-> Pimelate [cytosol]

135. phosphate transport via ABC system, EC 3.6.3.27
   ATP [cytosol] + H2O [cytosol] + phosphate [extracellular space] -> ADP [cytosol] + H+ [cytosol] + 2 phosphate [cytosol]
   Genes: SYG_RS08420 and SYG_RS08425 and SYG_RS08430 and SYG_RS08435
   MetaNetX MNXR4293

136. PIt6b irreversible
   H+ [extracellular space] + phosphate [extracellular space] -> H+ [cytosol] + phosphate [cytosol]
   Genes: SYG_RS04800

137. PIt7ir
   3 Sodium [extracellular space] + phosphate [extracellular space] -> 3 Sodium [cytosol] + phosphate [cytosol]
   Genes: SYG_RS15755

138. Pantothenate sodium symporter
   Sodium [extracellular space] + (R)-Pantothenate [extracellular space] -> Sodium [cytosol] + (R)-Pantothenate [cytosol]
   Genes: 1157021.3.1450_1.peg
   MetaNetX MNXR103054

139. Diphosphate export via proton symport
   H+ [cytosol] + Diphosphate [cytosol] -> H+ [extracellular space] + Diphosphate [extracellular space]
   Genes: SYG_RS04800
   MetaNetX MNXR29077

140. Transport of Proline via Pat4
   L-proline [extracellular space] <-> L-proline [cytosol]
   Genes: SYG_RS04370
   MetaNetX MNXR4457

141. L proline transport in via proton symport
   H+ [extracellular space] + L-proline [extracellular space] -> H+ [cytosol] + L-proline [cytosol]
   Genes: SYG_RS04370

142. Na+/Proline-L Symporter
   Sodium [extracellular space] + L-proline [extracellular space] -> Sodium [cytosol] + L-proline [cytosol]
   Genes: SYG_RS11380
   MetaNetX MNXR103197

143. Putrescine-ABC transport, EC 3.6.3.31
   ATP [cytosol] + H2O [cytosol] + Putrescine [extracellular space] -> ADP [cytosol] + H+ [cytosol] + phosphate [cytosol] + Putrescine [cytosol]
   Genes: unknown genes and SYG_RS06840 and SYG_RS06835 and unknown gene and SYG_RS06825 and SYG_RS06830
   MetaNetX MNXR29076

144. riboflavin transport in via proton symport reversible
   H+ [extracellular space] + Riboflavin [extracellular space] <-> H+ [cytosol] + Riboflavin [cytosol]
   Genes: SYG_RS08890
   MetaNetX MNXR4624

145. salicin transport via PEP:Pyr PTS
   Phosphoenolpyruvate [cytosol] + Salicin [extracellular space] -> Pyruvate [cytosol] + Salicin 6-phosphate [cytosol]
   Genes: unknown genes and SYG_RS06750 and unknown gene
   MetaNetX MNXR55898

146. D sorbitol transport via PEPPyr PTS
   Phosphoenolpyruvate [cytosol] + D-glucitol [extracellular space] -> Pyruvate [cytosol] + D-Sorbitol 6-phosphate [cytosol]
   Genes: SYG_RS06750 and unknown genes
   MetaNetX MNXR4785

147. L-serine reversible transport via proton symport
   H+ [extracellular space] + L-serine [extracellular space] <-> H+ [cytosol] + L-serine [cytosol]
   Genes: SYG_RS13925 or SYG_RS10255
   MetaNetX MNXR104352

148. Siroheme transport via ABC system
   ATP [cytosol] + H2O [cytosol] + Siroheme [extracellular space] -> ADP [cytosol] + H+ [cytosol] + phosphate [cytosol] + Siroheme [cytosol]

149. sulfate transport in via proton symport
   H+ [extracellular space] + sulfate [extracellular space] <-> H+ [cytosol] + sulfate [cytosol]
   MetaNetX MNXR4870

150. spermidine transport via ABC system, EC 3.6.3.31
   ATP [cytosol] + H2O [cytosol] + Spermidine [extracellular space] -> ADP [cytosol] + H+ [cytosol] + phosphate [cytosol] + Spermidine [cytosol]
   Genes: unknown gene and SYG_RS06835 and SYG_RS06825 and SYG_RS06830 and unknown genes and SYG_RS06840
   MetaNetX MNXR29075

151. succinate transport via proton symport
   H+ [extracellular space] + Succinate [extracellular space] <-> H+ [cytosol] + Succinate [cytosol]
   MetaNetX MNXR4949

152. sucrose transport via PEP:Pyr PTS, EC 2.7.1.69
   Phosphoenolpyruvate [cytosol] + Sucrose [extracellular space] -> Pyruvate [cytosol] + Sucrose 6-phosphate [cytosol]
   Genes: unknown gene and SYG_RS13630 and SYG_RS06750 and SYG_RS13630
   MetaNetX MNXR4963

153. Thymidine Transport in via Proton Symport Reversible
   H+ [extracellular space] + Thymidine [extracellular space] <-> H+ [cytosol] + Thymidine [cytosol]
   Genes: SYG_RS04110
   MetaNetX MNXR5042

154. Thymidine Transport in via Sodium Symport
   Sodium [extracellular space] + Thymidine [extracellular space] -> Sodium [cytosol] + Thymidine [cytosol]
   Genes: SYG_RS16780
   MetaNetX MNXR104819

155. thiamine transport via ABC system
   ATP [cytosol] + H2O [cytosol] + Thiamin [extracellular space] -> ADP [cytosol] + H+ [cytosol] + phosphate [cytosol] + Thiamin [cytosol]
   MetaNetX MNXR5051

156. Thiamine Transprot (Passive - Red Blood Cell)
   Thiamin [extracellular space] <-> Thiamin [cytosol]
   MetaNetX MNXR104831

157. Trimethylamine N-oxide transport via proton symport, reversible
   H+ [extracellular space] + Trimethylamine N-oxide [extracellular space] <-> H+ [cytosol] + Trimethylamine N-oxide [cytosol]

158. Trimethylamine transport via proton symport, reversible
   H+ [extracellular space] + trimethylamine [extracellular space] <-> H+ [cytosol] + trimethylamine [cytosol]

159. trehalose transport via PEP:Pyr PTS, EC 2.7.1.69
   Phosphoenolpyruvate [cytosol] + Trehalose [extracellular space] -> Pyruvate [cytosol] + alpha,alpha-Trehalose 6-phosphate [cytosol]
   Genes: SYG_RS06750 and SYG_RS17440 and unknown gene and SYG_RS17440
   MetaNetX MNXR5126

160. uracil transport in via proton symport
   H+ [extracellular space] + uracil [extracellular space] -> H+ [cytosol] + uracil [cytosol]
   Genes: SYG_RS07490

161. Urea Transport via Facilitate Diffusion
   Urea [extracellular space] <-> Urea [cytosol]
   Genes: SYG_RS13180
   MetaNetX MNXR105156

162. Uridine Transport in via Proton Symport Reversible
   H+ [extracellular space] + Uridine [extracellular space] <-> H+ [cytosol] + Uridine [cytosol]
   Genes: SYG_RS04110
   MetaNetX MNXR5310

163. Uridine Transport in via Sodium Symport
   Sodium [extracellular space] + Uridine [extracellular space] -> Sodium [cytosol] + Uridine [cytosol]
   Genes: SYG_RS16780
   MetaNetX MNXR105167

164. L-valine reversible transport via proton symport
   H+ [extracellular space] + L-valine [extracellular space] <-> H+ [cytosol] + L-valine [cytosol]
   Genes: SYG_RS08525 or SYG_RS16160 or SYG_RS16745
   MetaNetX MNXR5323

165. L-Valine Transport in via Sodium Symport
   Sodium [extracellular space] + L-valine [extracellular space] -> Sodium [cytosol] + L-valine [cytosol]
   Genes: 1157021.3.2527_27.peg or 1157021.3.895_27.peg
   MetaNetX MNXR105189

166. xanthine transport in via proton symport
   H+ [extracellular space] + Xanthine [extracellular space] -> H+ [cytosol] + Xanthine [cytosol]
   Genes: 1157021.3.2610.peg

167. zinc transport via ABC system, EC 3.6.3.5
   ATP [cytosol] + H2O [cytosol] + Zinc [extracellular space] -> ADP [cytosol] + H+ [cytosol] + phosphate [cytosol] + Zinc [cytosol]
   Genes: SYG_RS09550 and unknown gene and SYG_RS09545
   MetaNetX MNXR5385

168. Major Facilitator (Mfs) Tcdb:2.A.18.6.3
   L-glutamate [extracellular space] + Sodium [extracellular space] -> L-glutamate [cytosol] + Sodium [cytosol]
   Genes: SYG_RS13465

169. Free Diffusion
   formaldehyde [extracellular space] <-> formaldehyde [cytosol]
   MetaNetX MNXR99238

170. Major Facilitator(MFS) TCDB:2.A.1.14.6
   Chloride [extracellular space] <-> Chloride [cytosol]
   MetaNetX MNXR1218

171. 7-Aminoclonazepam transport, reversible, hypothetical reaction
   7-Aminoclonazepam [extracellular space] <-> 7-Aminoclonazepam [cytosol]

172. 7-Amino Nitrozepam transport, reversible, hypothetical reaction
   7-Amino Nitrozepam [extracellular space] <-> 7-Amino Nitrozepam [cytosol]

173. Chloramphenicol transport, reversible, hypothetical reaction
   Chloramphenicol [extracellular space] <-> Chloramphenicol [cytosol]

174. Clonazepam transport, reversible, hypothetical reaction
   Clonazepam [extracellular space] <-> Clonazepam [cytosol]

175. Nitrosochloramphenicol transport, reversible, hypothetical reaction
   Nitrosochloramphenicol [extracellular space] <-> Nitrosochloramphenicol [cytosol]

176. Nitrazepam transport, reversible, hypothetical reaction
   Nitrazepam, Benzalin, Neozepam [extracellular space] <-> Nitrazepam, Benzalin, Neozepam [cytosol]

177. Adenosylcobalamin transport via ABC system
   Adenosylcobalamin [extracellular space] + ATP [cytosol] + H2O [cytosol] -> Adenosylcobalamin [cytosol] + ADP [cytosol] + H+ [cytosol] + phosphate [cytosol]
   Genes: 1157021.3.1702_55.peg or 1157021.3.94_55.peg
   MetaNetX MNXR79875

178. Release of B12 by SIMPle Diffusion
   Adenosylcobalamin [cytosol] -> Adenosylcobalamin [extracellular space]

179. Cob(1)alamin transport via ABC system, EC 3.6.3.33
   ATP [cytosol] + Cob(I)alamin [extracellular space] + H2O [cytosol] -> ADP [cytosol] + Cob(I)alamin [cytosol] + H+ [cytosol] + phosphate [cytosol]
   MetaNetX MNXR81871

180. Cobalamin secretion
   Cob(I)alamin [cytosol] -> Cob(I)alamin [extracellular space]

181. Copper transport via ABC system, EC 3.6.3.4
   ATP [cytosol] + Cu2+ [extracellular space] + H2O [cytosol] -> ADP [cytosol] + Cu2+ [cytosol] + H+ [cytosol] + phosphate [cytosol]
   Genes: SYG_RS14500
   MetaNetX MNXR19990

182. Copper export via ATPase, EC 3.6.3, 3.6.3.4
   ATP [cytosol] + Cu2+ [cytosol] + H2O [cytosol] -> ADP [cytosol] + Cu2+ [extracellular space] + H+ [cytosol] + phosphate [cytosol]
   Genes: SYG_RS14500
   MetaNetX MNXR19990

183. H+/K+ Gastric/Non-Gastric P-ATPase And ABC ATPase, EC 3.6.3.10, 3.6.3.12
   ATP [cytosol] + H2O [cytosol] + potassium [extracellular space] -> ADP [cytosol] + H+ [extracellular space] + potassium [cytosol] + phosphate [cytosol]
   Genes: (SYG_RS15620 or SYG_RS12145) or (SYG_RS12150 or SYG_RS15615) or (SYG_RS15625 or SYG_RS12140)
   MetaNetX MNXR100657

184. potassium transport via uniport reversible (facilitated diffusion)
   potassium [extracellular space] <-> potassium [cytosol]
   MetaNetX MNXR3189

185. potassium proton antiporter irreversible
   H+ [extracellular space] + potassium [cytosol] -> H+ [cytosol] + potassium [extracellular space]
   Genes: SYG_RS06770

186. ammonium transport out via K+ antiport
   potassium [cytosol] + Ammonium [extracellular space] -> potassium [extracellular space] + Ammonium [cytosol]
   Genes: SYG_RS11955
   MetaNetX MNXR83450

187. magnesium transport via ABC system, EC 3.6.3.2
   ATP [cytosol] + H2O [cytosol] + magnesium [extracellular space] -> ADP [cytosol] + H+ [cytosol] + magnesium [cytosol] + phosphate [cytosol]
   MetaNetX MNXR3513

188. magnesium transport in/out via permease (no H+)
   magnesium [cytosol] <-> magnesium [extracellular space]
   Genes: SYG_RS13475 or SYG_RS13625
   MetaNetX MNXR3516

189. D-ribose transport out via ABC system
   ATP [cytosol] + H2O [cytosol] + D-ribose [cytosol] -> ADP [cytosol] + H+ [cytosol] + phosphate [cytosol] + D-ribose [extracellular space]
   Genes: unknown gene and SYG_RS16575 and unknown genes
   MetaNetX MNXR69860

190. D-ribose transport via ABC system, EC 3.6.3.17
   ATP [cytosol] + H2O [cytosol] + D-ribose [extracellular space] -> ADP [cytosol] + H+ [cytosol] + phosphate [cytosol] + D-ribose [cytosol]
   Genes: unknown genes and SYG_RS16575) or SYG_RS16580
   MetaNetX MNXR69860

Subsystem: Transport, extracellular